Ethanoligenens_0 (cgj-tang/MAMBO_MCMC_run): Arginine and proline metabolism
Organism: an organism or community that the file does not name
15 reactions and 13 genes.
The model file names no subsystems; reactions are grouped by the subsystem or pathway that their identifiers have in BiGG, VMH, KEGG or MetaCyc, so a group may be only a fragment of its pathway.

- L-Arginine + H+ ⇌ CO2 + Agmatine in the cytosol_0. L-Arginine carboxy-lyase (EC 4.1.1.19), encoded by kb|g.2855.peg.2083.
- H2O + Agmatine ⇌ Urea + Putrescine in the cytosol_0. Agmatine amidinohydrolase (EC 3.5.3.11), encoded by kb|g.2855.peg.1744.
- 2-Oxoglutarate + Putrescine ⇌ L-Glutamate + 4-Aminobutanal in the cytosol_0. putrescine:2-oxoglutarate aminotransferase (EC 2.6.1.29, 2.6.1.82), encoded by kb|g.2855.peg.1337.
- 2-Oxoglutarate + N-Acetylornithine ⇌ L-Glutamate + 2-Acetamido-5-oxopentanoate in the cytosol_0. N2-Acetyl-L-ornithine:2-oxoglutarate aminotransferase (EC 2.6.1.11), encoded by (kb|g.2855.peg.2439) or (kb|g.2855.peg.1452).
- ATP + L-Glutamate + H+ ⇌ ADP + L-Glutamyl 5-phosphate in the cytosol_0. ATP:L-glutamate 5-phosphotransferase (EC 2.7.2.11), encoded by kb|g.2855.peg.1933.
- NADPH + L-Glutamyl 5-phosphate → NADP + Phosphate + L-Glutamate5-semialdehyde in the cytosol_0. L-Glutamate-5-semialdehyde:NADP+ 5-oxidoreductase (phosphorylationg) (EC 1.2.1.41), encoded by kb|g.2855.peg.1045.
- L-Glutamate5-semialdehyde → H2O + H+ + 1-Pyrroline-5-carboxylate in the cytosol_0. L-glutamate 5-semialdehyde dehydratase (spontaneous), encoded by unknown gene.
- NAD + L-Proline ⇌ NADH + H+ + 1-Pyrroline-5-carboxylate in the cytosol_0. L-Proline:NAD+ 5-oxidoreductase (EC 1.5.1.2), encoded by kb|g.2855.peg.662.
- NADP + L-Proline ⇌ NADPH + H+ + 1-Pyrroline-5-carboxylate in the cytosol_0. L-Proline:NADP+ 5-oxidoreductase (EC 1.5.1.2), encoded by kb|g.2855.peg.662.
- Acetyl-CoA + L-Glutamate → CoA + H+ + N-Acetyl-L-glutamate in the cytosol_0. Acetyl-CoA:L-glutamate N-acetyltransferase (EC 2.3.1.1), encoded by kb|g.2855.peg.1171.
- L-Glutamate + N-Acetylornithine ⇌ Ornithine + N-Acetyl-L-glutamate in the cytosol_0. N2-Acetyl-L-ornithine:L-glutamate N-acetyltransferase (EC 2.3.1.35), encoded by kb|g.2855.peg.1171.
- Ornithine + Carbamoylphosphate → Phosphate + 2 H+ + Citrulline in the cytosol_0. Carbamoyl-phosphate:L-ornithine carbamoyltransferase (EC 2.1.3.3), encoded by kb|g.2855.peg.1681.
- ATP + H+ + N-Acetyl-L-glutamate ⇌ ADP + n-acetylglutamyl-phosphate in the cytosol_0. ATP:N-acetyl-L-glutamate 5-phosphotransferase (EC 2.7.2.8), encoded by kb|g.2855.peg.1279.
- NADPH + n-acetylglutamyl-phosphate → NADP + Phosphate + 2-Acetamido-5-oxopentanoate in the cytosol_0. N-Acetyl-L-glutamate-5-semialdehyde:NADP+ 5-oxidoreductase (EC 1.2.1.38), encoded by kb|g.2855.peg.1469.
- H2O + 3 H+ + Allophanate → 2 CO2 + 2 NH3 in the cytosol_0. Urea-1-carboxylate amidohydrolase (EC 3.5.1.54), encoded by kb|g.2855.peg.1954.

Genes: kb|g.2855.peg.2083, kb|g.2855.peg.662, kb|g.2855.peg.2439, kb|g.2855.peg.1452, kb|g.2855.peg.1045, kb|g.2855.peg.1337, kb|g.2855.peg.1933, kb|g.2855.peg.1954, kb|g.2855.peg.1171, kb|g.2855.peg.1469, kb|g.2855.peg.1681, kb|g.2855.peg.1279, kb|g.2855.peg.1744